bin38.mdl (vicru93/Community-scale-metabolic-modelling-in-AD): Galactose metabolism
Organism: an organism or community that the file does not name
20 reactions and 34 genes.
The model file names no subsystems; reactions are grouped by the subsystem or pathway that their identifiers have in BiGG, VMH, KEGG or MetaCyc, so a group may be only a fragment of its pathway.

1. UTP:D-Tagatose 6-phosphate 1-phosphotransferase, EC 2.7.1.11
   UTP + D-Tagatose 6-phosphate => UDP + H+ + D-Tagatose 1,6-biphosphate  (cytosol)
   Genes: bin38.fa_assembly.RAST.CDS.492 and bin38.fa_assembly.RAST.CDS.492_mRNA
   KEGG R03238; MetaNetX MNXR108040

2. ATP:D-tagatose-6-phosphate 1-phosphotransferase, EC 2.7.1.11, 2.7.1.144, 2.7.1.56
   ATP + D-Tagatose 6-phosphate <=> ADP + H+ + D-Tagatose 1,6-biphosphate  (cytosol)
   Genes: bin38.fa_assembly.RAST.CDS.492 and bin38.fa_assembly.RAST.CDS.492_mRNA
   Rhea 12423, 12421; KEGG R03236; MetaNetX MNXR102509

3. ITP:D-Tagatose 6-phosphate 1-phosphotransferase, EC 2.7.1.11
   ITP + D-Tagatose 6-phosphate <=> H+ + IDP + D-Tagatose 1,6-biphosphate  (cytosol)
   Genes: bin38.fa_assembly.RAST.CDS.492 and bin38.fa_assembly.RAST.CDS.492_mRNA
   KEGG R03239; MetaNetX MNXR108041

4. 3-O-alpha-D-Galactosyl-1D-myo-inositol galactohydrolase, EC 3.2.1.22
   H2O + Galactinol <=> Galactose + L-Inositol  (cytosol)
   Genes: bin38.fa_assembly.RAST.CDS.3292_mRNA and bin38.fa_assembly.RAST.CDS.1686_mRNA and bin38.fa_assembly.RAST.CDS.1686 and bin38.fa_assembly.RAST.CDS.774_mRNA and bin38.fa_assembly.RAST.CDS.3292 and bin38.fa_assembly.RAST.CDS.2155_mRNA and bin38.fa_assembly.RAST.CDS.2887 and bin38.fa_assembly.RAST.CDS.774 and bin38.fa_assembly.RAST.CDS.2887_mRNA and bin38.fa_assembly.RAST.CDS.2155
   KEGG R01194, R06093; MetaNetX MNXR99984

5. galactitol:NADP+ 1-oxidoreductase, EC 1.1.1.21
   NADPH + H+ + Galactose <=> NADP + Dulcose  (cytosol)
   Genes: bin38.fa_assembly.RAST.CDS.2818_mRNA and bin38.fa_assembly.RAST.CDS.2818
   Rhea 37966, 37970; KEGG R01095; MetaNetX MNXR100003

6. Epimelibiose galactohydrolase, EC 3.2.1.22
   H2O + Epimelibiose <=> Galactose + D-Mannose  (cytosol)
   Genes: bin38.fa_assembly.RAST.CDS.3292_mRNA and bin38.fa_assembly.RAST.CDS.1686_mRNA and bin38.fa_assembly.RAST.CDS.1686 and bin38.fa_assembly.RAST.CDS.774_mRNA and bin38.fa_assembly.RAST.CDS.3292 and bin38.fa_assembly.RAST.CDS.2155_mRNA and bin38.fa_assembly.RAST.CDS.2887 and bin38.fa_assembly.RAST.CDS.774 and bin38.fa_assembly.RAST.CDS.2887_mRNA and bin38.fa_assembly.RAST.CDS.2155
   KEGG R06142, R01329; MetaNetX MNXR97918

7. melibiose galactohydrolase, EC 3.2.1.22
   H2O + Melibiose <=> D-Glucose + Galactose  (cytosol)
   Genes: bin38.fa_assembly.RAST.CDS.3292_mRNA and bin38.fa_assembly.RAST.CDS.1686_mRNA and bin38.fa_assembly.RAST.CDS.1686 and bin38.fa_assembly.RAST.CDS.774_mRNA and bin38.fa_assembly.RAST.CDS.3292 and bin38.fa_assembly.RAST.CDS.2155_mRNA and bin38.fa_assembly.RAST.CDS.2887 and bin38.fa_assembly.RAST.CDS.774 and bin38.fa_assembly.RAST.CDS.2887_mRNA and bin38.fa_assembly.RAST.CDS.2155
   Rhea 28666; KEGG R06091, R01101; MetaNetX MNXR97317, MNXR140007

8. Galactosylglycerol galactohydrolase, EC 3.2.1.22
   H2O + Galactosylglycerol <=> Glycerol + Galactose  (cytosol)
   Genes: bin38.fa_assembly.RAST.CDS.3292_mRNA and bin38.fa_assembly.RAST.CDS.1686_mRNA and bin38.fa_assembly.RAST.CDS.1686 and bin38.fa_assembly.RAST.CDS.774_mRNA and bin38.fa_assembly.RAST.CDS.3292 and bin38.fa_assembly.RAST.CDS.2155_mRNA and bin38.fa_assembly.RAST.CDS.2887 and bin38.fa_assembly.RAST.CDS.774 and bin38.fa_assembly.RAST.CDS.2887_mRNA and bin38.fa_assembly.RAST.CDS.2155
   KEGG R01104; MetaNetX MNXR100115, MNXR138478

9. ATP:D-galactose 1-phosphotransferase, EC 2.7.1.6
   ATP + Galactose => ADP + H+ + D-Galactose 1-phosphate  (cytosol)
   Genes: bin38.fa_assembly.RAST.CDS.2632_mRNA and bin38.fa_assembly.RAST.CDS.2301_mRNA and bin38.fa_assembly.RAST.CDS.2632 and bin38.fa_assembly.RAST.CDS.2301
   KEGG R01092; MetaNetX MNXR99985

10. UTP:alpha-D-galactose-1-phosphate uridylyltransferase, EC 2.7.7.10
   UTP + D-Galactose 1-phosphate => PPi + UDP-galactose  (cytosol)
   Genes: bin38.fa_assembly.RAST.CDS.2300 and bin38.fa_assembly.RAST.CDS.2300_mRNA
   KEGG R00502; MetaNetX MNXR138471, MNXR100014

11. UDPglucose 4-epimerase, EC 5.1.3.2
   UDP-glucose <=> UDP-galactose  (cytosol)
   Genes: bin38.fa_assembly.RAST.CDS.289 and bin38.fa_assembly.RAST.CDS.1502 and bin38.fa_assembly.RAST.CDS.2064 and bin38.fa_assembly.RAST.CDS.1502_mRNA and bin38.fa_assembly.RAST.CDS.2064_mRNA and bin38.fa_assembly.RAST.CDS.289_mRNA and bin38.fa_assembly.RAST.CDS.1941 and bin38.fa_assembly.RAST.CDS.1941_mRNA
   Rhea 22171; KEGG R00291; MetaNetX MNXR105057, MNXR138907

12. UDPglucose:alpha-D-galactose-1-phosphate uridylyltransferase, EC 2.7.7.12
   UDP-glucose + D-Galactose 1-phosphate <=> UDP-galactose + Glucose-1-phosphate  (cytosol)
   Genes: bin38.fa_assembly.RAST.CDS.2300 and bin38.fa_assembly.RAST.CDS.2300_mRNA
   KEGG R00955; MetaNetX MNXR105090, MNXR138916

13. ATP:D-galactose 1-phosphotransferase, EC 2.7.1.6
   ATP + alpha-D-Galactose <=> ADP + H+ + D-Galactose 1-phosphate  (cytosol)
   Genes: bin38.fa_assembly.RAST.CDS.2632_mRNA and bin38.fa_assembly.RAST.CDS.2301_mRNA and bin38.fa_assembly.RAST.CDS.2632 and bin38.fa_assembly.RAST.CDS.2301
   Rhea 13556; KEGG R01092

14. Melibiitol galactohydrolase, EC 3.2.1.22
   H2O + Melibiitol <=> Galactose + Sorbitol  (cytosol)
   Genes: bin38.fa_assembly.RAST.CDS.3292_mRNA and bin38.fa_assembly.RAST.CDS.1686_mRNA and bin38.fa_assembly.RAST.CDS.1686 and bin38.fa_assembly.RAST.CDS.774_mRNA and bin38.fa_assembly.RAST.CDS.3292 and bin38.fa_assembly.RAST.CDS.2155_mRNA and bin38.fa_assembly.RAST.CDS.2887 and bin38.fa_assembly.RAST.CDS.774 and bin38.fa_assembly.RAST.CDS.2887_mRNA and bin38.fa_assembly.RAST.CDS.2155
   KEGG R02926; MetaNetX MNXR101463

15. Lactose galactohydrolase, EC 3.2.1.108, 3.2.1.23
   H2O + LACT <=> Galactose + ALPHA-D-GLUCOSE  (cytosol)
   Genes: bin38.fa_assembly.RAST.CDS.178 and bin38.fa_assembly.RAST.CDS.1048_mRNA and bin38.fa_assembly.RAST.CDS.1048 and bin38.fa_assembly.RAST.CDS.178_mRNA
   KEGG R06098, R01678; MetaNetX MNXR101023

16. CTP:D-Tagatose 6-phosphate 1-phosphotransferase, EC 2.7.1.11
   CTP + D-Tagatose 6-phosphate => H+ + CDP + D-Tagatose 1,6-biphosphate  (cytosol)
   Genes: bin38.fa_assembly.RAST.CDS.492 and bin38.fa_assembly.RAST.CDS.492_mRNA
   KEGG R03237; MetaNetX MNXR108039

17. N-Acetyl-D-galactosamine 6-phosphate amidohydrolase, EC 3.5.1.25
   H2O + N-Acetyl-D-galactosamine 6-phosphate <=> Acetate + D-Galactosamine 6-phosphate  (cytosol)
   Genes: bin38.fa_assembly.RAST.CDS.3236_mRNA and bin38.fa_assembly.RAST.CDS.3236
   Rhea 18150, 18152; KEGG R05168; MetaNetX MNXR109369

18. a-galactosidase (stachyose), EC 3.2.1.22
   H2O + Stachyose => Galactose + Melitose  (cytosol)
   Genes: bin38.fa_assembly.RAST.CDS.3292_mRNA and bin38.fa_assembly.RAST.CDS.1686_mRNA and bin38.fa_assembly.RAST.CDS.1686 and bin38.fa_assembly.RAST.CDS.774_mRNA and bin38.fa_assembly.RAST.CDS.3292 and bin38.fa_assembly.RAST.CDS.2155_mRNA and bin38.fa_assembly.RAST.CDS.2887 and bin38.fa_assembly.RAST.CDS.774 and bin38.fa_assembly.RAST.CDS.2887_mRNA and bin38.fa_assembly.RAST.CDS.2155
   KEGG R03634, R06152; MetaNetX MNXR100010

19. Raffinose galactohydrolase, EC 3.2.1.22
   H2O + Melitose => Sucrose + Galactose  (cytosol)
   Genes: bin38.fa_assembly.RAST.CDS.3292_mRNA and bin38.fa_assembly.RAST.CDS.1686_mRNA and bin38.fa_assembly.RAST.CDS.1686 and bin38.fa_assembly.RAST.CDS.774_mRNA and bin38.fa_assembly.RAST.CDS.3292 and bin38.fa_assembly.RAST.CDS.2155_mRNA and bin38.fa_assembly.RAST.CDS.2887 and bin38.fa_assembly.RAST.CDS.774 and bin38.fa_assembly.RAST.CDS.2887_mRNA and bin38.fa_assembly.RAST.CDS.2155
   KEGG R01103, R06070; MetaNetX MNXR103419

20. rxn03838, EC 3.2.1.22
   H2O + Manninotriose => Galactose + Melibiose  (cytosol)
   Genes: bin38.fa_assembly.RAST.CDS.3292_mRNA and bin38.fa_assembly.RAST.CDS.1686_mRNA and bin38.fa_assembly.RAST.CDS.1686 and bin38.fa_assembly.RAST.CDS.774_mRNA and bin38.fa_assembly.RAST.CDS.3292 and bin38.fa_assembly.RAST.CDS.2155_mRNA and bin38.fa_assembly.RAST.CDS.2887 and bin38.fa_assembly.RAST.CDS.774 and bin38.fa_assembly.RAST.CDS.2887_mRNA and bin38.fa_assembly.RAST.CDS.2155
   KEGG R05549, R06096; MetaNetX MNXR101747

Genes: bin38.fa_assembly.RAST.CDS.492, bin38.fa_assembly.RAST.CDS.492_mRNA, bin38.fa_assembly.RAST.CDS.3292_mRNA, bin38.fa_assembly.RAST.CDS.1686_mRNA, bin38.fa_assembly.RAST.CDS.1686, bin38.fa_assembly.RAST.CDS.774_mRNA, bin38.fa_assembly.RAST.CDS.3292, bin38.fa_assembly.RAST.CDS.2155_mRNA, bin38.fa_assembly.RAST.CDS.2887, bin38.fa_assembly.RAST.CDS.774, bin38.fa_assembly.RAST.CDS.2887_mRNA, bin38.fa_assembly.RAST.CDS.2155, bin38.fa_assembly.RAST.CDS.2818_mRNA, bin38.fa_assembly.RAST.CDS.2818, bin38.fa_assembly.RAST.CDS.289, bin38.fa_assembly.RAST.CDS.1502, bin38.fa_assembly.RAST.CDS.2064, bin38.fa_assembly.RAST.CDS.1502_mRNA, bin38.fa_assembly.RAST.CDS.2064_mRNA, bin38.fa_assembly.RAST.CDS.289_mRNA, bin38.fa_assembly.RAST.CDS.1941, bin38.fa_assembly.RAST.CDS.1941_mRNA, bin38.fa_assembly.RAST.CDS.2300, bin38.fa_assembly.RAST.CDS.2300_mRNA, bin38.fa_assembly.RAST.CDS.3236_mRNA, bin38.fa_assembly.RAST.CDS.3236, bin38.fa_assembly.RAST.CDS.2632_mRNA, bin38.fa_assembly.RAST.CDS.2301_mRNA, bin38.fa_assembly.RAST.CDS.2632, bin38.fa_assembly.RAST.CDS.2301, bin38.fa_assembly.RAST.CDS.178, bin38.fa_assembly.RAST.CDS.1048_mRNA, bin38.fa_assembly.RAST.CDS.1048, bin38.fa_assembly.RAST.CDS.178_mRNA